# Nitrogen metabolism - Levilactobacillus brevis KB290
KEGG pathway lbk00910
Organism: Levilactobacillus brevis KB290 (Prokaryotes > Bacteria > Bacilli > Levilactobacillus)
Genes are placed on KEGG's reference pathway by orthology. The organism may not use every step.
Only part of this genome's gene assignments is listed here.
Class: Metabolism > Energy metabolism

[Reactions]
  Ammonia => L-Glutamine. ATP + L-Glutamate + Ammonia <=> ADP + Orthophosphate + L-Glutamine (R00253, EC 6.3.1.2). Catalysed by glutamine synthetase: LVISKB_0980.
  CO2 => HCO3-. HCO3- + H+ <=> CO2 + H2O (R10092, EC 4.2.1.1). Catalysed by carbonic anhydrase: LVISKB_2320.
